A KEGG organism pathway
Organism: Neisseria mucosa ATCC 19696 (Prokaryotes > Bacteria > Betaproteobacteria > Neisseria)
Genes are placed on KEGG's reference pathway by orthology. The organism may not use every step.

Reaction sequence 1 (genes listed for only part of it):
1) UDP-N-acetyl-alpha-D-glucosamine => UDP-3-O-(3-hydroxytetradecanoyl)-N-acetylglucosamine. (3R)-3-Hydroxytetradecanoyl-[acyl-carrier protein] + UDP-N-acetyl-alpha-D-glucosamine <=> Acyl-carrier protein + UDP-3-O-(3-hydroxytetradecanoyl)-N-acetylglucosamine (R04567, EC 2.3.1.129). Catalysed by UDP-N-acetylglucosamine acyltransferase: NM96_10870.
2) UDP-3-O-(3-hydroxytetradecanoyl)-N-acetylglucosamine => UDP-3-O-(3-hydroxytetradecanoyl)-D-glucosamine. UDP-3-O-(3-hydroxytetradecanoyl)-N-acetylglucosamine + H2O <=> UDP-3-O-(3-hydroxytetradecanoyl)-D-glucosamine + Acetate (R04587, EC 3.5.1.108). Catalysed by UDP-3-O-[3-hydroxymyristoyl] N-acetylglucosamine deacetylase: NM96_11325.
3) UDP-3-O-(3-hydroxytetradecanoyl)-D-glucosamine => UDP-2,3-bis(3-hydroxytetradecanoyl)glucosamine. UDP-3-O-(3-hydroxytetradecanoyl)-D-glucosamine + (3R)-3-Hydroxytetradecanoyl-[acyl-carrier protein] <=> UDP-2,3-bis(3-hydroxytetradecanoyl)glucosamine + Acyl-carrier protein (R04550, EC 2.3.1.191). Catalysed by UDP-3-O-[3-hydroxymyristoyl] glucosamine N-acyltransferase: lpxD (NM96_10885).
4) UDP-2,3-bis(3-hydroxytetradecanoyl)glucosamine => Lipid X. UDP-2,3-bis(3-hydroxytetradecanoyl)glucosamine + H2O <=> UMP + Lipid X (R04549, EC 3.6.1.54). Catalysed by UDP-2,3-diacylglucosamine hydrolase: lpxH (NM96_09190).
5) UDP-2,3-bis(3-hydroxytetradecanoyl)glucosamine + Lipid X => Lipid A disaccharide. UDP-2,3-bis(3-hydroxytetradecanoyl)glucosamine + Lipid X <=> UDP + Lipid A disaccharide (R04606, EC 2.4.1.182). Catalysed by lipid-A-disaccharide synthase: NM96_10440.
6) Lipid A disaccharide => 2,3,2'3'-Tetrakis(3-hydroxytetradecanoyl)-D-glucosaminyl-1,6-beta-D-glucosamine 1,4'-bisphosphate. ATP + Lipid A disaccharide <=> ADP + 2,3,2'3'-Tetrakis(3-hydroxytetradecanoyl)-D-glucosaminyl-1,6-beta-D-glucosamine 1,4'-bisphosphate (R04657, EC 2.7.1.130). Catalysed by tetraacyldisaccharide 4'-kinase: NM96_02455.
7) 2,3,2'3'-Tetrakis(3-hydroxytetradecanoyl)-D-glucosaminyl-1,6-beta-D-glucosamine 1,4'-bisphosphate => 3-Deoxy-D-manno-octulosonyl-lipid IV(A). 2,3,2'3'-Tetrakis(3-hydroxytetradecanoyl)-D-glucosaminyl-1,6-beta-D-glucosamine 1,4'-bisphosphate + CMP-3-deoxy-D-manno-octulosonate <=> 3-Deoxy-D-manno-octulosonyl-lipid IV(A) + CMP (R04658, EC 2.4.99.12). Catalysed by 3-deoxy-D-manno-octulosonic-acid transferase: NM96_00260.
8) 3-Deoxy-D-manno-octulosonyl-lipid IV(A) => KDO2-lipid IVA. 3-Deoxy-D-manno-octulosonyl-lipid IV(A) + CMP-3-deoxy-D-manno-octulosonate <=> KDO2-lipid IVA + CMP (R05074, EC 2.4.99.13). Catalysed by 3-deoxy-D-manno-octulosonic-acid transferase: NM96_00260.
9) KDO2-lipid IVA => Lauroyl-KDO2-lipid IV(A). Dodecanoyl-[acyl-carrier protein] + KDO2-lipid IVA <=> Lauroyl-KDO2-lipid IV(A) + Acyl-carrier protein (R05146, EC 2.3.1.241). Catalysed by Kdo2-lipid IVA lauroyltransferase/acyltransferase: NM96_00500, NM96_13225.
10) Lauroyl-KDO2-lipid IV(A) => KDO2-lipid A. Reaction R05075. No gene is listed for this step.

Further reactions:
Octadecanoyl-[acyl-carrier protein] + H. pylori KDO2-lipid IVA <=> Stearoyl-KDO2-lipid IVA + Acyl-carrier protein (R12193, EC 2.3.1.-). Catalysed by Kdo2-lipid IVA lauroyltransferase/acyltransferase: NM96_00500, NM96_13225.
3-Deoxy-D-manno-octulosonyl-lipid IV(A) + CMP-3-deoxy-D-manno-octulosonate <=> Di[3-deoxy-D-manno-octulosonyl]-lipid IV(A) + CMP (R06285, EC 2.4.99.13). Catalysed by 3-deoxy-D-manno-octulosonic-acid transferase: NM96_00260.

Other genes on the map:
waaC (NM96_11305): lipopolysaccharide heptosyltransferase I [K02841; EC 2.4.99.23]
waaF (NM96_02030): lipopolysaccharide heptosyltransferase II [K02843; EC 2.4.99.24]
rfaQ (NM96_00515): putative lipopolysaccharide heptosyltransferase III [K02849; EC 2.4.99.25]

Name of this pathway: Lipopolysaccharide biosynthesis - Neisseria mucosa ATCC 19696
KEGG pathway nmj00540
Class: Metabolism > Glycan biosynthesis and metabolism
